The Consensus Genome-Scale Metabolic Model of Yeast (hongzhonglu/digital_cell_course): Alternate carbon metabolism
Organism: Saccharomyces cerevisiae S288C
10 reactions and 4 genes.

- H2O + 2-deoxy-D-glucose 6-phosphate <=> phosphate + 2-deoxy-D-glucose in the cytoplasm. 2-Deoxy-D-glucose 6-phosphate phosphohydrolase (EC 3.1.3.68), encoded by DOG2 or DOG1. KEGG R02587; MetaNetX MNXR94794. added after new annotation (PR #142)
- H2O + NAD + trans-3-Chloroallyl aldehyde <=> 2 H+ + NADH + trans-3-Chloroacrylic acid in the cytoplasm. Fatty aldehyde dehydrogenase HFD1 (EC 1.2.1.3), encoded by HFD1. KEGG R05237; MetaNetX MNXR109413. added after new annotation (PR #142) | model.S(942,3664) curated (PR #222) | model.S(947,3664) curated (PR #222)
- H2O + NAD + cis-3-Chloroallyl aldehyde <=> 2 H+ + NADH + cis-3-Chloroacrylic acid in the cytoplasm. Fatty aldehyde dehydrogenase HFD1 (EC 1.2.1.3), encoded by HFD1. KEGG R05238; MetaNetX MNXR109414. added after new annotation (PR #142) | model.S(942,3665) curated (PR #222) | model.S(947,3665) curated (PR #222)
- H2O + NAD + Chloroacetaldehyde <=> 2 H+ + NADH + Chloroacetic acid in the cytoplasm. Chloroacetaldehyde:NAD+ oxidoreductase (EC 1.2.1.3), encoded by HFD1. KEGG R05286; MetaNetX MNXR109457. added after new annotation (PR #142) | model.S(601,3666) curated (PR #222)
- H2O + NAD + Perillyl aldehyde <=> 2 H+ + NADH + Perillic acid in the cytoplasm. Aldehyde:NAD+ oxidoreductase (EC 1.2.1.3), encoded by HFD1. KEGG R06366; MetaNetX MNXR110183. added after new annotation (PR #142) | model.S(601,3667) curated (PR #222)
- H2O + methyl alpha-D-glucopyranoside <=> D-glucose + methanol in the cytoplasm. beta-glucosidase (methyl-alpha-D-glucoside) (EC 3.2.1.21), no gene assigned. MetaNetX MNXR142673. added after the Biolog update (PR #149); seed:rxn09978;methyl alpha-D-glucopyranoside_C Source | MetaNetX ID curated (PR #220)
- D-arabinose + H+ + NADPH => NADP(+) + D-arabinitol in the cytoplasm. arabinose reductase (D-arabinose), no gene assigned. added after the Biolog update (PR #149); D-arabinose_C Source
- D-arabinose + NADP(+) => D-arabinono-1,4-lactone + H+ + NADPH in the cytoplasm. D-arabinose 1-dehydrogenase (NADP) (EC 1.1.1.117), encoded by ARA1. KEGG R01575; MetaNetX MNXR95908.
- acetate + H+ + Hydroquinone => H2O + 4-hydroxyphenyl acetate in the cytoplasm. Carboxylic ester hydrolases (EC 3.1.1.-, 3.1.1.2), no gene assigned. KEGG R06893; MetaNetX MNXR110621. metabolites observed in metabolomics data (PR #156)
- H+ + 3-oxopropanoate => acetaldehyde + CO2 in the cytoplasm. 3-oxopropanoate carboxy-lyase (EC 4.1.1.-, 4.2.1.155), no gene assigned. KEGG R06973; MetaNetX MNXR110693. metabolites observed in metabolomics data (PR #156)

Genes: ARA1, DOG2, DOG1, HFD1